# Biosynthesis of secondary metabolites - Rhopilema esculentum (part 1 of 2)
KEGG pathway res01110
Organism: Rhopilema esculentum (Eukaryotes > Animals > other Eumetazoa > Cnidarians)
Derived from the reference map by orthology, which does not show that the pathway is active here.
Only part of this genome's gene assignments is listed here.
Class: Pathway map

Heme biosynthesis, animals and fungi, glycine => heme (module M00868, complete in this genome)
(1) Glycine <=> 5-Aminolevulinate. Succinyl-CoA + Glycine <=> 5-Aminolevulinate + CoA + CO2 (R00830, EC 2.3.1.37). Catalysed by 5-aminolevulinate synthase: 135692681.
(2) 5-Aminolevulinate <=> Porphobilinogen. 2 5-Aminolevulinate <=> Porphobilinogen + 2 H2O (R00036, EC 4.2.1.24). Catalysed by porphobilinogen synthase: 135693369.
(3) Porphobilinogen <=> Hydroxymethylbilane. 4 Porphobilinogen + H2O <=> Hydroxymethylbilane + 4 Ammonia (R00084, EC 2.5.1.61). Catalysed by hydroxymethylbilane synthase: 135684202.
(4) Hydroxymethylbilane <=> Uroporphyrinogen III. Hydroxymethylbilane <=> Uroporphyrinogen III + H2O (R03165, EC 4.2.1.75). Catalysed by uroporphyrinogen-III synthase: 135686278.
(5) Uroporphyrinogen III <=> Coproporphyrinogen III. Uroporphyrinogen III <=> Coproporphyrinogen III + 4 CO2 (R03197, EC 4.1.1.37). Catalysed by uroporphyrinogen decarboxylase: 135694615.
(6) Coproporphyrinogen III <=> Protoporphyrinogen IX. Coproporphyrinogen III + Oxygen <=> Protoporphyrinogen IX + 2 CO2 + 2 H2O (R03220, EC 1.3.3.3). Catalysed by coproporphyrinogen III oxidase: 135683827.
(7) Protoporphyrinogen IX <=> Protoporphyrin. Protoporphyrinogen IX + 3 Oxygen <=> Protoporphyrin + 3 Hydrogen peroxide (R03222, EC 1.3.3.4). Catalysed by protoporphyrinogen/coproporphyrinogen III oxidase: 135684792.
(8) Protoporphyrin <=> Heme. Protoporphyrin + Fe2+ <=> Heme + 2 H+ (R00310, EC 4.98.1.1). Catalysed by protoporphyrin/coproporphyrin ferrochelatase: 135690227.

Photorespiration (module M00532, partly present)
(1) D-Ribulose 1,5-bisphosphate <=> 2-Phosphoglycolate + 3-Phospho-D-glycerate. Reaction R03140.
(2) 2-Phosphoglycolate <=> Glycolate. 2-Phosphoglycolate + H2O <=> Glycolate + Orthophosphate (R01334, EC 3.1.3.18). Catalysed by phosphoglycolate phosphatase: 135695318.
(3) Glycolate + Oxygen <=> Glyoxylate + Hydrogen peroxide (R00475, EC 1.1.3.15). Catalysed by (S)-2-hydroxy-acid oxidase: 135685696, 135694135.
(4) Hydrogen peroxide <=> Oxygen. 2 Hydrogen peroxide <=> Oxygen + 2 H2O (R00009, EC 1.11.1.6). Catalysed by catalase: 135681695.
(5) From the product of step 3: Glyoxylate + L-Glutamate <=> 2-Oxoglutarate + Glycine. Glycine + 2-Oxoglutarate <=> Glyoxylate + L-Glutamate (R00372, EC 2.6.1.44). Catalysed by alanine-glyoxylate transaminase / (R)-3-amino-2-methylpropionate-pyruvate transaminase: 135691333.
  Alternative to step 5: Glyoxylate => Glycine. L-Alanine + Glyoxylate <=> Pyruvate + Glycine (R00369, EC 2.6.1.44). Catalysed by alanine-glyoxylate transaminase / (R)-3-amino-2-methylpropionate-pyruvate transaminase: 135691333.
(6) Glycine <=> L-Serine. 5,10-Methylenetetrahydrofolate + Glycine + H2O <=> Tetrahydrofolate + L-Serine (R00945, EC 2.1.2.1). Catalysed by glycine hydroxymethyltransferase: 135682025, 135692113.
(7) L-Serine + Glyoxylate <=> Hydroxypyruvate + Glycine. Reaction R00588.
(8) Hydroxypyruvate <=> D-Glycerate. D-Glycerate + NAD+ <=> Hydroxypyruvate + NADH + H+ (R01388, EC 1.1.1.81). Catalysed by glyoxylate/hydroxypyruvate reductase: 135680884. Alternatively: D-Glycerate + NADP+ <=> Hydroxypyruvate + NADPH + H+ (R01392, EC 1.1.1.79, 1.1.1.81). Catalysed by glyoxylate/hydroxypyruvate reductase: 135680884.
(9) D-Glycerate <=> 3-Phospho-D-glycerate. Reaction R01514.
(10) From the product of step 7: Glycine <=> Ammonia. Glycine + Tetrahydrofolate + NAD+ <=> 5,10-Methylenetetrahydrofolate + Ammonia + CO2 + NADH + H+ (R01221, EC 1.4.1.27). Catalysed by glycine cleavage system P protein (glycine dehydrogenase): 135694404; dihydrolipoyl dehydrogenase: 135686661; glycine cleavage system T protein (aminomethyltransferase): 135692824; glycine cleavage system H protein: 135690579.

Valine/isoleucine biosynthesis, pyruvate => valine / 2-oxobutanoate => isoleucine (module M00019, partly present)
(1) Pyruvate <=> (S)-2-Acetolactate. (S)-2-Acetolactate + CO2 <=> 2 Pyruvate (R00226, EC 2.2.1.6). Catalysed by acetolactate synthase I/II/III large subunit: 135690265.
(2) (S)-2-Acetolactate <=> 3-Hydroxy-3-methyl-2-oxobutanoic acid. Reaction R05071.
(3) 3-Hydroxy-3-methyl-2-oxobutanoic acid <=> (R)-2,3-Dihydroxy-3-methylbutanoate. Reaction R04440.
(4) (R)-2,3-Dihydroxy-3-methylbutanoate <=> 3-Methyl-2-oxobutanoic acid. (R)-2,3-Dihydroxy-3-methylbutanoate <=> 3-Methyl-2-oxobutanoic acid + H2O (R04441, EC 4.2.1.9). Catalysed by dihydroxy-acid dehydratase: 135695360.
(5) 3-Methyl-2-oxobutanoic acid <=> L-Valine. L-Valine + 2-Oxoglutarate <=> 3-Methyl-2-oxobutanoic acid + L-Glutamate (R01214, EC 2.6.1.42). Catalysed by branched-chain amino acid aminotransferase: 135695365, 135695416.
(6) New starting compound: 2-Oxobutanoate <=> (S)-2-Aceto-2-hydroxybutanoate. Pyruvate + 2-Oxobutanoate <=> (S)-2-Aceto-2-hydroxybutanoate + CO2 (R08648, EC 2.2.1.6). Catalysed by acetolactate synthase I/II/III large subunit: 135690265.
(7) (S)-2-Aceto-2-hydroxybutanoate <=> (R)-3-Hydroxy-3-methyl-2-oxopentanoate. Reaction R05069.
(8) (R)-3-Hydroxy-3-methyl-2-oxopentanoate <=> (R)-2,3-Dihydroxy-3-methylpentanoate. Reaction R05068.
(9) (R)-2,3-Dihydroxy-3-methylpentanoate <=> (S)-3-Methyl-2-oxopentanoic acid. (R)-2,3-Dihydroxy-3-methylpentanoate <=> (S)-3-Methyl-2-oxopentanoic acid + H2O (R05070, EC 4.2.1.9). Catalysed by dihydroxy-acid dehydratase: 135695360.
(10) (S)-3-Methyl-2-oxopentanoic acid <=> L-Isoleucine. L-Isoleucine + 2-Oxoglutarate <=> (S)-3-Methyl-2-oxopentanoic acid + L-Glutamate (R02199, EC 2.6.1.42). Catalysed by branched-chain amino acid aminotransferase: 135695365, 135695416.

C5 isoprenoid biosynthesis, mevalonate pathway (module M00095, partly present)
(1) Acetyl-CoA <=> Acetoacetyl-CoA. 2 Acetyl-CoA <=> CoA + Acetoacetyl-CoA (R00238, EC 2.3.1.16, 2.3.1.9). Catalysed by acetyl-CoA C-acetyltransferase: 135685082, 135685835; acetyl-CoA acyltransferase 2: 135681001; acetyl-CoA acyltransferase: 135689064.
(2) Acetoacetyl-CoA + Acetyl-CoA <=> (S)-3-Hydroxy-3-methylglutaryl-CoA. (S)-3-Hydroxy-3-methylglutaryl-CoA + CoA <=> Acetyl-CoA + H2O + Acetoacetyl-CoA (R01978, EC 2.3.3.10). Catalysed by hydroxymethylglutaryl-CoA synthase: 135695135.
(3) (S)-3-Hydroxy-3-methylglutaryl-CoA <=> (R)-Mevalonate. (R)-Mevalonate + CoA + 2 NADP+ <=> (S)-3-Hydroxy-3-methylglutaryl-CoA + 2 NADPH + 2 H+ (R02082, EC 1.1.1.34). Catalysed by hydroxymethylglutaryl-CoA reductase (NADPH): 135686993.
(4) (R)-Mevalonate <=> (R)-5-Phosphomevalonate. ATP + (R)-Mevalonate <=> ADP + (R)-5-Phosphomevalonate (R02245, EC 2.7.1.36). Catalysed by mevalonate kinase: 135683090.
(5) (R)-5-Phosphomevalonate <=> (R)-5-Diphosphomevalonate. ATP + (R)-5-Phosphomevalonate <=> ADP + (R)-5-Diphosphomevalonate (R03245, EC 2.7.4.2). Catalysed by phosphomevalonate kinase: 135688327.
(6) (R)-5-Diphosphomevalonate <=> Isopentenyl diphosphate. Reaction R01121.
(7) Isopentenyl diphosphate <=> Dimethylallyl diphosphate (R01123, EC 5.3.3.2). Catalysed by isopentenyl-diphosphate Delta-isomerase: 135682147.

Glyoxylate cycle (module M00012, partly present)
(1) Acetyl-CoA + Oxaloacetate <=> Citrate. Citrate + CoA <=> Acetyl-CoA + H2O + Oxaloacetate (R00351, EC 2.3.3.1). Catalysed by citrate synthase: 135682853.
(2) Citrate <=> cis-Aconitate. Citrate <=> cis-Aconitate + H2O (R01325, EC 4.2.1.3). Catalysed by aconitate hydratase: 135690383, 135692054.
(3) cis-Aconitate <=> Isocitrate. Isocitrate <=> cis-Aconitate + H2O (R01900, EC 4.2.1.3). Catalysed by aconitate hydratase: 135690383, 135692054.
(4) Isocitrate <=> Glyoxylate. Reaction R00479.
(5) Acetyl-CoA + Glyoxylate <=> (S)-Malate. (S)-Malate + CoA <=> Acetyl-CoA + H2O + Glyoxylate (R00472, EC 2.3.3.9). Catalysed by malate synthase: 135683762.
(6) (S)-Malate <=> Oxaloacetate. (S)-Malate + NAD+ <=> Oxaloacetate + NADH + H+ (R00342, EC 1.1.1.37). Catalysed by malate dehydrogenase: 135689993; malate dehydrogenase: 135684017.

Ornithine-ammonia cycle (module M00978, partly present)
(1) Ammonia <=> L-Glutamine. ATP + L-Glutamate + Ammonia <=> ADP + Orthophosphate + L-Glutamine (R00253, EC 6.3.1.2). Catalysed by glutamine synthetase: 135694451, 135694841, 135694845.
(2) L-Glutamine <=> Carbamoyl phosphate. 2 ATP + L-Glutamine + HCO3- + H2O <=> 2 ADP + Orthophosphate + L-Glutamate + Carbamoyl phosphate (R00575, EC 6.3.5.5). Catalysed by carbamoyl-phosphate synthase / aspartate carbamoyltransferase / dihydroorotase: 135688841.
(3) Carbamoyl phosphate <=> L-Citrulline. Carbamoyl phosphate + L-Ornithine <=> Orthophosphate + L-Citrulline (R01398, EC 2.1.3.3). Catalysed by ornithine carbamoyltransferase: 135685153, 135685158.
(4) L-Citrulline <=> N-(L-Arginino)succinate. ATP + L-Citrulline + L-Aspartate <=> AMP + Diphosphate + N-(L-Arginino)succinate (R01954, EC 6.3.4.5). Catalysed by argininosuccinate synthase: 135693470.
(5) N-(L-Arginino)succinate <=> L-Arginine. N-(L-Arginino)succinate <=> Fumarate + L-Arginine (R01086, EC 4.3.2.1). Catalysed by argininosuccinate lyase: 135684185.
(6) L-Arginine <=> CO2 + Ammonia. Reaction R13308.

C10-C20 isoprenoid biosynthesis, bacteria (module M00364, partly present)
(1) Dimethylallyl diphosphate + Isopentenyl diphosphate <=> Geranyl diphosphate. Dimethylallyl diphosphate + Isopentenyl diphosphate <=> Diphosphate + Geranyl diphosphate (R01658, EC 2.5.1.1). Catalysed by farnesyl diphosphate synthase: 135696615.
(2) Geranyl diphosphate + Isopentenyl diphosphate <=> trans,trans-Farnesyl diphosphate. Geranyl diphosphate + Isopentenyl diphosphate <=> Diphosphate + trans,trans-Farnesyl diphosphate (R02003, EC 2.5.1.10). Catalysed by farnesyl diphosphate synthase: 135696615.
(3) trans,trans-Farnesyl diphosphate + Isopentenyl diphosphate <=> Geranylgeranyl diphosphate. Reaction R02061.

Further reactions
  5-Dehydroavenasterol <=> Isofucosterol (R07487, EC 1.3.1.21). Catalysed by 7-dehydrocholesterol reductase: 135682551.
  5-Dehydroepisterol <=> 24-Methylenecholesterol (R07492, EC 1.3.1.21). Catalysed by 7-dehydrocholesterol reductase: 135682551.
  4,4-Dimethyl-5alpha-cholesta-8,14,24-trien-3beta-ol <=> 14-Demethyllanosterol. 14-Demethyllanosterol + NADP+ <=> 4,4-Dimethyl-5alpha-cholesta-8,14,24-trien-3beta-ol + NADPH + H+ (R05639, EC 1.3.1.70). Catalysed by Delta14-sterol reductase (lamin-B receptor): 135684553.
  OPC8-CoA <=> trans-2-Enoyl-OPC8-CoA. OPC8-CoA + FAD <=> trans-2-Enoyl-OPC8-CoA + FADH2 (R07888, EC 1.3.3.6). Catalysed by acyl-CoA oxidase: 135683251, 135683540, 135683541.
  OPC6-CoA <=> trans-2-Enoyl-OPC6-CoA. OPC6-CoA + FAD <=> trans-2-Enoyl-OPC6-CoA + FADH2 (R07892, EC 1.3.3.6). Catalysed by acyl-CoA oxidase: 135683251, 135683540, 135683541.
  OPC4-CoA <=> trans-2-Enoyl-OPC4-CoA. OPC4-CoA + FAD <=> trans-2-Enoyl-OPC4-CoA + FADH2 (R07896, EC 1.3.3.6). Catalysed by acyl-CoA oxidase: 135683251, 135683540, 135683541.
  L-Glutamate <=> L-Glutamyl-tRNA(Glu). tRNA(Glu) + L-Glutamate + ATP <=> L-Glutamyl-tRNA(Glu) + Diphosphate + AMP (R05578, EC 6.1.1.17). Catalysed by bifunctional glutamyl/prolyl-tRNA synthetase: 135681205.
  Riboflavin <=> FMN. ATP + Riboflavin <=> ADP + FMN (R00549, EC 2.7.1.26). Catalysed by riboflavin kinase: 135690336.
  FMN <=> FAD. ATP + FMN <=> Diphosphate + FAD (R00161, EC 2.7.7.2). Catalysed by FAD synthetase: 135684304.
  4-Hydroxybenzoate + all-trans-Polyprenyl diphosphate <=> 4-Hydroxy-3-polyprenylbenzoate. all-trans-Polyprenyl diphosphate + 4-Hydroxybenzoate <=> 4-Hydroxy-3-polyprenylbenzoate + Diphosphate (R05000, EC 2.5.1.39). Catalysed by 4-hydroxybenzoate polyprenyltransferase: 135690789.
  2-Methoxy-6-all-trans-polyprenyl-1,4-benzoquinol <=> 5-Methoxy-2-methyl-3-(all-trans-polyprenyl)benzene-1,4-diol. S-Adenosyl-L-methionine + 2-Methoxy-6-all-trans-polyprenyl-1,4-benzoquinol <=> S-Adenosyl-L-homocysteine + 5-Methoxy-2-methyl-3-(all-trans-polyprenyl)benzene-1,4-diol (R09737, EC 2.1.1.201). Catalysed by 2-methoxy-6-polyprenyl-1,4-benzoquinol methylase: 135683281.
  5-Methoxy-2-methyl-3-(all-trans-polyprenyl)benzene-1,4-diol <=> 3-Demethylubiquinol. 5-Methoxy-2-methyl-3-(all-trans-polyprenyl)benzene-1,4-diol + Reduced acceptor + Oxygen <=> 3-Demethylubiquinol + Acceptor + H2O (R12067, EC 1.14.99.60). Catalysed by 3-demethoxyubiquinol 3-hydroxylase: 135692184.
  D-Fructose 6-phosphate <=> D-Mannose 6-phosphate. D-Mannose 6-phosphate <=> D-Fructose 6-phosphate (R00772, EC 5.3.1.8). Catalysed by mannose-6-phosphate isomerase: 135684258.
  D-Mannose 6-phosphate <=> D-Mannose 1-phosphate (R01818, EC 5.4.2.8). Catalysed by phosphomannomutase: 135686071.
  D-Mannose 1-phosphate <=> GDP-mannose. GTP + D-Mannose 1-phosphate <=> Diphosphate + GDP-mannose (R00885, EC 2.7.7.13). Catalysed by mannose-1-phosphate guanylyltransferase: 135681533, 135692453.
  L-Methionine <=> S-Adenosyl-L-methionine. Orthophosphate + Diphosphate + S-Adenosyl-L-methionine <=> ATP + L-Methionine + H2O (R00177, EC 2.5.1.6). Catalysed by S-adenosylmethionine synthetase: 135680899, 135686390.
  3-Phosphonopyruvate <=> Phosphonoacetaldehyde. 3-Phosphonopyruvate <=> Phosphonoacetaldehyde + CO2 (R04053, EC 4.1.1.82). Catalysed by phosphonopyruvate decarboxylase: 135680883.
  Amylose <=> Starch (R02110, EC 2.4.1.18). Catalysed by 1,4-alpha-glucan branching enzyme: 135680781.
  L-Aspartate <=> beta-Alanine. L-Aspartate <=> beta-Alanine + CO2 (R00489, EC 4.1.1.11). Catalysed by sulfinoalanine decarboxylase / aspartate 1-decarboxylase: 135682319.
  Phenylpyruvate <=> L-Phenylalanine. L-Phenylalanine + 2-Oxoglutarate <=> Phenylpyruvate + L-Glutamate (R00694, EC 2.6.1.1, 2.6.1.5). Catalysed by tyrosine aminotransferase: 135690594; aspartate aminotransferase, cytoplasmic: 135696038, 135696039; aspartate aminotransferase, mitochondrial: 135690713.
  O-Acetyl-L-serine + Hydrogen sulfide <=> L-Cysteine. O-Acetyl-L-serine + Hydrogen sulfide <=> L-Cysteine + Acetate (R00897, EC 2.5.1.47). Catalysed by cysteine synthase: 135689069.
  trans,trans-Farnesyl diphosphate <=> ditrans,polycis-Polyprenyl diphosphate. trans,trans-Farnesyl diphosphate + n Isopentenyl diphosphate <=> ditrans,polycis-Polyprenyl diphosphate + n Diphosphate (R05556, EC 2.5.1.87). Catalysed by ditrans,polycis-polyprenyl diphosphate synthase: 135685718; dehydrodolichyl diphosphate syntase complex subunit NUS1: 135685697.
  trans,trans-Farnesyl diphosphate <=> all-trans-Decaprenyl diphosphate. trans,trans-Farnesyl diphosphate + 7 Isopentenyl diphosphate <=> all-trans-Decaprenyl diphosphate + 7 Diphosphate (R09249, EC 2.5.1.91). Catalysed by decaprenyl-diphosphate synthase subunit 1: 135682230.
  trans,trans-Farnesyl diphosphate <=> S-Farnesyl protein. trans,trans-Farnesyl diphosphate + Protein-cysteine <=> S-Farnesyl protein + Diphosphate (R09844, EC 2.5.1.58). Catalysed by protein farnesyltransferase subunit beta: 135681211; protein farnesyltransferase/geranylgeranyltransferase type-1 subunit alpha: 135696166.
  S-Farnesyl protein <=> Protein C-terminal S-farnesyl-L-cysteine. S-Farnesyl protein + H2O <=> Protein C-terminal S-farnesyl-L-cysteine + Peptide (R09845, EC 3.4.24.84). Catalysed by STE24 endopeptidase: 135685661; intramembrane prenyl-peptidase: 135686346.
  Protein C-terminal S-farnesyl-L-cysteine <=> Protein C-terminal S-farnesyl-L-cysteine methyl ester. S-Adenosyl-L-methionine + Protein C-terminal S-farnesyl-L-cysteine <=> S-Adenosyl-L-homocysteine + Protein C-terminal S-farnesyl-L-cysteine methyl ester (R04496, EC 2.1.1.100). Catalysed by protein-S-isoprenylcysteine O-methyltransferase: 135688563.
  Farnesylcysteine <=> 2-trans,6-trans-Farnesal. Farnesylcysteine + Oxygen + H2O <=> 2-trans,6-trans-Farnesal + L-Cysteine + Hydrogen peroxide (R09562, EC 1.8.3.5, 1.8.3.6). Catalysed by prenylcysteine oxidase / farnesylcysteine lyase: 135696804.
  Acyl-carrier protein + Malonyl-CoA <=> Malonyl-[acyl-carrier protein]. Malonyl-CoA + Acyl-carrier protein <=> CoA + Malonyl-[acyl-carrier protein] (R01626, EC 2.3.1.39). Catalysed by [acyl-carrier-protein] S-malonyltransferase: 135690779.
  Acetyl-CoA + Oxaloacetate <=> Citrate. ATP + Citrate + CoA <=> ADP + Orthophosphate + Acetyl-CoA + Oxaloacetate (R00352, EC 2.3.3.8). Catalysed by ATP citrate (pro-S)-lyase: 135682677.
  Acetyl-CoA <=> Malonyl-CoA. ATP + Acetyl-CoA + HCO3- <=> ADP + Orthophosphate + Malonyl-CoA (R00742, EC 6.4.1.2). Catalysed by acetyl-CoA carboxylase / biotin carboxylase 1: 135691442.
  Acetaldehyde <=> Acetate. Acetaldehyde + NAD+ + H2O <=> Acetate + NADH + H+ (R00710, EC 1.2.1.3). Catalysed by aldehyde dehydrogenase (NAD+): 135682462, 135683894, 135683895, 135687782, 135687824; aldehyde dehydrogenase family 9 member A1: 135693315; aldehyde dehydrogenase family 7 member A1: 135687624.
  Acetate <=> Acetyl-CoA. ATP + Acetate + CoA <=> AMP + Diphosphate + Acetyl-CoA (R00235, EC 6.2.1.1). Catalysed by acetyl-CoA synthetase: 135685542, 135688897.
  Propanoyl-CoA + Acetyl-CoA <=> 2-Methylacetoacetyl-CoA. Propanoyl-CoA + Acetyl-CoA <=> CoA + 2-Methylacetoacetyl-CoA (R00927, EC 2.3.1.16). Catalysed by acetyl-CoA acyltransferase 2: 135681001; acetyl-CoA acyltransferase: 135689064.
  Very-long-chain acyl-CoA + Malonyl-CoA <=> Very-long-chain 3-oxoacyl-CoA. Very-long-chain acyl-CoA + Malonyl-CoA <=> Very-long-chain 3-oxoacyl-CoA + CO2 + CoA (R10825, EC 2.3.1.199). Catalysed by elongation of very long chain fatty acids protein 5: 135689665; elongation of very long chain fatty acids protein 4: 135695429, 135695430, 135695468.
  Malonyl-CoA <=> Dodecanoyl-[acyl-carrier protein]. Malonyl-CoA + Acetyl-CoA <=> Dodecanoyl-[acyl-carrier protein] (R11671). Catalysed by [acyl-carrier-protein] S-malonyltransferase: 135690779.
  4-Hydroxybenzoate + all-trans-Nonaprenyl diphosphate <=> 3-Nonaprenyl-4-hydroxybenzoate. all-trans-Nonaprenyl diphosphate + 4-Hydroxybenzoate <=> Diphosphate + 3-Nonaprenyl-4-hydroxybenzoate (R07273, EC 2.5.1.39). Catalysed by 4-hydroxybenzoate polyprenyltransferase: 135690789.
  L-Aspartate <=> Oxaloacetate. L-Aspartate + 2-Oxoglutarate <=> Oxaloacetate + L-Glutamate (R00355, EC 2.6.1.1). Catalysed by aspartate aminotransferase, cytoplasmic: 135696038, 135696039; aspartate aminotransferase, mitochondrial: 135690713.
  Pyruvate <=> Phosphoenolpyruvate. ATP + Pyruvate <=> ADP + Phosphoenolpyruvate (R00200, EC 2.7.1.40). Catalysed by pyruvate kinase: 135690258.
  Pyruvate <=> Acetyl-CoA. Pyruvate + CoA + NAD+ <=> Acetyl-CoA + CO2 + NADH + H+ (R00209, EC 1.2.1.104). Catalysed by pyruvate dehydrogenase E1 component subunit alpha: 135685382; pyruvate dehydrogenase E1 component subunit beta: 135692485; dihydrolipoyl dehydrogenase: 135686661; pyruvate dehydrogenase E2 component (dihydrolipoyllysine-residue acetyltransferase): 135689500.
  Oxaloacetate <=> Phosphoenolpyruvate. GTP + Oxaloacetate <=> GDP + Phosphoenolpyruvate + CO2 (R00431, EC 4.1.1.32). Catalysed by phosphoenolpyruvate carboxykinase (GTP): 135691029.
  Oxaloacetate <=> Phosphoenolpyruvate. ITP + Oxaloacetate <=> IDP + Phosphoenolpyruvate + CO2 (R00726, EC 4.1.1.32). Catalysed by phosphoenolpyruvate carboxykinase (GTP): 135691029.
  Sinapyl alcohol <=> Syringyl lignin (R03919, EC 1.11.1.7). Catalysed by peroxiredoxin 6: 135694196.
  Dopamine <=> 3,4-Dihydroxyphenylacetaldehyde. Dopamine + H2O + Oxygen <=> 3,4-Dihydroxyphenylacetaldehyde + Ammonia + Hydrogen peroxide (R04300, EC 1.4.3.4). Catalysed by monoamine oxidase: 135682505.
  L-Tyrosine <=> 3-(4-Hydroxyphenyl)pyruvate. L-Tyrosine + 2-Oxoglutarate <=> 3-(4-Hydroxyphenyl)pyruvate + L-Glutamate (R00734, EC 2.6.1.1, 2.6.1.5). Catalysed by tyrosine aminotransferase: 135690594; aspartate aminotransferase, cytoplasmic: 135696038, 135696039; aspartate aminotransferase, mitochondrial: 135690713.
  Coniferyl alcohol <=> Guaiacyl lignin (R02596, EC 1.11.1.7). Catalysed by peroxiredoxin 6: 135694196.
  4-Coumaryl alcohol <=> p-Hydroxyphenyl lignin (R04007, EC 1.11.1.7). Catalysed by peroxiredoxin 6: 135694196.
  Dimethylallyl diphosphate <=> tRNA containing 6-isopentenyladenosine. Dimethylallyl diphosphate + tRNA adenine <=> Diphosphate + tRNA containing 6-isopentenyladenosine (R01122, EC 2.5.1.75). Catalysed by tRNA dimethylallyltransferase: 135683095.
  Menaquinol <=> 2,3-Epoxymenaquinone. 2,3-Epoxymenaquinone + Gla protein + H2O <=> Menaquinol + Gla protein precursor + CO2 + Oxygen (R09991, EC 4.1.1.90). Catalysed by vitamin K-dependent gamma-carboxylase: 135688232.
  Menaquinone <=> 2,3-Epoxymenaquinone. 2,3-Epoxymenaquinone + Dithiothreitol <=> Menaquinone + Oxidized dithiothreitol + H2O (R09992, EC 1.17.4.4). Catalysed by vitamin-K-epoxide reductase (warfarin-sensitive): 135683730.
  Phylloquinone <=> Vitamin K1 epoxide. Phylloquinone + Oxidized dithiothreitol + H2O <=> Vitamin K1 epoxide + Dithiothreitol (R03511, EC 1.17.4.4). Catalysed by vitamin-K-epoxide reductase (warfarin-sensitive): 135683730.
  Phylloquinol <=> Vitamin K1 epoxide. Gla protein + Vitamin K1 epoxide + H2O <=> Gla protein precursor + Phylloquinol + CO2 + Oxygen (R05144, EC 4.1.1.90). Catalysed by vitamin K-dependent gamma-carboxylase: 135688232.
  L-Glutamate <=> 2-Oxoglutarate. 2 L-Glutamate + NAD+ <=> L-Glutamine + 2-Oxoglutarate + NADH + H+ (R00093, EC 1.4.1.14). Catalysed by glutamate synthase (NADH): 135685722.
  2-Oxoglutarate <=> Succinyl-CoA. 2-Oxoglutarate + CoA + NAD+ <=> Succinyl-CoA + CO2 + NADH + H+ (R08549, EC 1.2.1.105). Catalysed by 2-oxoglutarate dehydrogenase E1 component: 135689428; dihydrolipoyl dehydrogenase: 135686661; 2-oxoglutarate dehydrogenase E2 component (dihydrolipoamide succinyltransferase): 135692143.
  L-Glutamate <=> L-Glutamyl 5-phosphate. ATP + L-Glutamate <=> ADP + L-Glutamyl 5-phosphate (R00239, EC 2.7.2.11). Catalysed by delta-1-pyrroline-5-carboxylate synthetase: 135696074.
  L-Glutamate <=> N-Acetyl-L-glutamate. Acetyl-CoA + L-Glutamate <=> CoA + N-Acetyl-L-glutamate (R00259, EC 2.3.1.1). Catalysed by N-acetylglutamate synthase: 135681785.
  Uroporphyrinogen I <=> Coproporphyrinogen I. Uroporphyrinogen I <=> Coproporphyrinogen I + 4 CO2 (R04972, EC 4.1.1.37). Catalysed by uroporphyrinogen decarboxylase: 135694615.
  Coproporphyrinogen III <=> Coproporphyrin III. Coproporphyrinogen III + 3 Oxygen <=> Coproporphyrin III + 3 Hydrogen peroxide (R04178, EC 1.3.3.15). Catalysed by protoporphyrinogen/coproporphyrinogen III oxidase: 135684792.
  Heme <=> Biliverdin. Heme + 3 [Reduced NADPH---hemoprotein reductase] + 3 Oxygen <=> Biliverdin + CO + Fe2+ + 3 [Oxidized NADPH---hemoprotein reductase] + 3 H2O (R00311, EC 1.14.14.18). Catalysed by heme oxygenase 2: 135692285.
  Heme <=> Heme O. Heme + H2O + trans,trans-Farnesyl diphosphate <=> Heme O + Diphosphate (R07411, EC 2.5.1.141). Catalysed by heme o synthase: 135691773.
  Heme O <=> Heme A. Heme O + H2O + 2 Acceptor <=> Heme A + 2 Reduced acceptor (R07412, EC 1.17.99.9). Catalysed by heme a synthase: 135696221.
  3-Phospho-D-glycerate <=> 3-Phospho-D-glyceroyl phosphate. ATP + 3-Phospho-D-glycerate <=> ADP + 3-Phospho-D-glyceroyl phosphate (R01512, EC 2.7.2.3). Catalysed by phosphoglycerate kinase: 135686233, 135686234.
  3-Phospho-D-glycerate <=> 3-Phosphonooxypyruvate. 3-Phospho-D-glycerate + NAD+ <=> 3-Phosphonooxypyruvate + NADH + H+ (R01513, EC 1.1.1.95). Catalysed by D-3-phosphoglycerate dehydrogenase / 2-oxoglutarate reductase: 135682767.
  L-Serine <=> Pyruvate. L-Serine <=> Pyruvate + Ammonia (R00220, EC 4.3.1.17, 4.3.1.19). Catalysed by threonine dehydratase: 135691781; L-serine/L-threonine ammonia-lyase: 135683120.
  L-Serine <=> O-Phospho-L-serine. O-Phospho-L-serine + H2O <=> L-Serine + Orthophosphate (R00582, EC 3.1.3.3). Catalysed by phosphoserine phosphatase: 135683714.
  O-Phospho-L-serine <=> 3-Phosphonooxypyruvate. O-Phospho-L-serine + 2-Oxoglutarate <=> 3-Phosphonooxypyruvate + L-Glutamate (R04173, EC 2.6.1.52). Catalysed by phosphoserine aminotransferase: 135690202.
  L-Serine <=> L-Cysteine. L-Serine + Hydrogen sulfide <=> L-Cysteine + H2O (R00891, EC 4.2.1.22). Catalysed by cystathionine beta-synthase: 135684191.
  L-Serine <=> L-Cystathionine. L-Serine + L-Homocysteine <=> L-Cystathionine + H2O (R01290, EC 4.2.1.22). Catalysed by cystathionine beta-synthase: 135684191.
  L-Cystathionine <=> L-Cysteine. L-Cystathionine + H2O <=> L-Cysteine + Ammonia + 2-Oxobutanoate (R01001, EC 4.4.1.1). Catalysed by cystathionine gamma-lyase: 135695104.
  L-Cystathionine <=> L-Homocysteine. L-Cystathionine + H2O <=> L-Homocysteine + Ammonia + Pyruvate (R01286, EC 4.4.1.13). Catalysed by kynurenine---oxoglutarate transaminase / cysteine-S-conjugate beta-lyase / glutamine---phenylpyruvate transaminase: 135694174.
  L-Homocysteine <=> L-Methionine. 5-Methyltetrahydrofolate + L-Homocysteine <=> Tetrahydrofolate + L-Methionine (R00946, EC 2.1.1.13). Catalysed by 5-methyltetrahydrofolate--homocysteine methyltransferase: 135686684.
  2-Oxo-5-methylthiopentanoic acid <=> Homomethionine. 2-Oxo-5-methylthiopentanoic acid + L-Amino acid <=> Homomethionine + 2-Oxo acid (R08622, EC 2.6.1.-). Catalysed by branched-chain amino acid aminotransferase: 135695365, 135695416.
  L-Homocysteine <=> L-Methionine. Betaine + L-Homocysteine <=> N,N-Dimethylglycine + L-Methionine (R02821, EC 2.1.1.5). Catalysed by betaine-homocysteine S-methyltransferase: 135687789, 135688357, 135688409.
  L-Homocysteine <=> L-Methionine. S-Methyl-L-methionine + L-Homocysteine <=> 2 L-Methionine (R11063, EC 2.1.1.10). Catalysed by homocysteine S-methyltransferase: 135684757.
  D-Glycerate <=> 2-Phospho-D-glycerate. D-Glycerate + ATP <=> 2-Phospho-D-glycerate + ADP (R08572, EC 2.7.1.165). Catalysed by glycerate 2-kinase: 135694711.
  2-Phospho-D-glycerate <=> Phosphoenolpyruvate. 2-Phospho-D-glycerate <=> Phosphoenolpyruvate + H2O (R00658, EC 4.2.1.11). Catalysed by enolase 1/2/3: 135681733; enolase 4: 135685824.
  2-Phospho-D-glycerate <=> 3-Phospho-D-glycerate (R01518, EC 5.4.2.12). Catalysed by 2,3-bisphosphoglycerate-independent phosphoglycerate mutase: 135696271.
  Ammonia <=> L-Glutamine. L-Glutamine + H2O <=> L-Glutamate + Ammonia (R00256, EC 6.3.5.5). Catalysed by carbamoyl-phosphate synthase / aspartate carbamoyltransferase / dihydroorotase: 135688841.
  L-Proline <=> (S)-1-Pyrroline-5-carboxylate. L-Proline + NAD+ <=> (S)-1-Pyrroline-5-carboxylate + NADH + H+ (R01248, EC 1.5.1.2). Catalysed by pyrroline-5-carboxylate reductase: 135685433, 135686130, 135686314.
  L-Proline <=> (S)-1-Pyrroline-5-carboxylate. L-Proline + NADP+ <=> (S)-1-Pyrroline-5-carboxylate + NADPH + H+ (R01251, EC 1.5.1.2). Catalysed by pyrroline-5-carboxylate reductase: 135685433, 135686130, 135686314.
  L-Proline <=> (S)-1-Pyrroline-5-carboxylate. L-Proline + Quinone <=> (S)-1-Pyrroline-5-carboxylate + Hydroquinone (R01253, EC 1.5.5.2). Catalysed by proline dehydrogenase: 135683276.
  ATP + Glycerol <=> ADP + sn-Glycerol 3-phosphate (R00847, EC 2.7.1.30). Catalysed by glycerol kinase: 135690659.
  Links sn-Glycerol 3-phosphate and Glycerol. sn-Glycerol 3-phosphate + H2O <=> Glycerol + Orthophosphate (R00841, EC 3.1.3.21). Catalysed by (DL)-glycerol-3-phosphatase: 135684205.
  ATP + Glycerone <=> ADP + Glycerone phosphate (R01011, EC 2.7.1.29). Catalysed by triose/dihydroxyacetone kinase / FAD-AMP lyase (cyclizing): 135685989.
  ADP <=> ATP. ATP + H2O <=> ADP + Orthophosphate (R00086, EC 3.6.1.15, 3.6.1.5). Catalysed by apyrase: 135693085, 135696300; nucleoside-triphosphatase: 135681164.
  ATP + 1-Acylglycerol <=> ADP + 1-Acyl-sn-glycerol 3-phosphate (R02757, EC 2.7.1.94). Catalysed by acylglycerol kinase: 135683221.
  Links 1-Acylglycerol and Glycerol. 1-Acylglycerol + H2O <=> Glycerol + Fatty acid (R01351, EC 3.1.1.23). Catalysed by abhydrolase domain-containing protein 16A: 135693879.
  Links Glycerol and D-Glyceraldehyde. Glycerol + NAD+ <=> D-Glyceraldehyde + NADH + H+ (R01036, EC 1.1.1.21). Catalysed by aldehyde reductase: 135689210, 135689265.
  Links D-Glyceraldehyde and D-Glycerate. D-Glyceraldehyde + NAD+ + H2O <=> D-Glycerate + NADH + H+ (R01752, EC 1.2.1.3). Catalysed by aldehyde dehydrogenase (NAD+): 135682462, 135683894, 135683895, 135687782, 135687824; aldehyde dehydrogenase family 9 member A1: 135693315; aldehyde dehydrogenase family 7 member A1: 135687624.
  Links Triacylglycerol and 1,2-Diacyl-sn-glycerol. Triacylglycerol + H2O <=> 1,2-Diacyl-sn-glycerol + Fatty acid (R02250, EC 3.1.1.3). Catalysed by pancreatic triacylglycerol lipase: 135694439, 135694441, 135694484, 135695097, 135695146; pancreatic lipase-related protein 2: 135686562; pancreatic lipase-related protein 3: 135694442; patatin-like phospholipase domain-containing protein 2: 135695581.
  1,2-Diacyl-sn-glycerol <=> Phosphatidate. Phosphatidate + H2O <=> 1,2-Diacyl-sn-glycerol + Orthophosphate (R02239, EC 3.1.3.4). Catalysed by phospholipid phosphatase: 135694704; phosphatidate phosphatase LPIN: 135689845.
  Phosphatidylserine <=> Phosphatidylethanolamine. Phosphatidylserine <=> Phosphatidylethanolamine + CO2 (R02055, EC 4.1.1.65). Catalysed by phosphatidylserine decarboxylase: 135688325.
  Phosphatidylethanolamine <=> Phosphatidate. Phosphatidylethanolamine + H2O <=> Ethanolamine + Phosphatidate (R02051, EC 3.1.4.4). Catalysed by phospholipase D1/2: 135693364; phospholipase D3/4: 135694950.
  Phosphatidate <=> CDP-diacylglycerol. CTP + Phosphatidate <=> Diphosphate + CDP-diacylglycerol (R01799, EC 2.7.7.41). Catalysed by phosphatidate cytidylyltransferase: 135696811.
  Phosphatidylcholine <=> Phosphatidate. Phosphatidylcholine + H2O <=> Phosphatidate + Choline (R01310, EC 3.1.4.4). Catalysed by phospholipase D1/2: 135693364; phospholipase D3/4: 135694950.
  Phosphatidate <=> 1-Acyl-sn-glycerol 3-phosphate. Phosphatidate + CoA <=> 1-Acyl-sn-glycerol 3-phosphate + Acyl-CoA (R02241, EC 2.3.1.51). Catalysed by lysophosphatidate acyltransferase: 135693383; lysocardiolipin and lysophospholipid acyltransferase: 135694140; lysophosphatidic acid acyltransferase / lysophosphatidylinositol acyltransferase: 135685797; lysophosphatidiate acyltransferase: 135688826.
  1,2-Diacyl-sn-glycerol <=> Phosphatidate. ATP + 1,2-Diacyl-sn-glycerol <=> ADP + Phosphatidate (R02240, EC 2.7.1.107). Catalysed by diacylglycerol kinase (ATP): 135681960, 135683450, 135684827, 135689870, 135691764.
  Links Triacylglycerol and 1,2-Diacyl-sn-glycerol. Triacylglycerol + CoA <=> 1,2-Diacyl-sn-glycerol + Acyl-CoA (R02251, EC 2.3.1.20). Catalysed by diacylglycerol O-acyltransferase 1: 135691243.
